One subsystem of faecalibacterium_taiwanense (brovolia/bacmodel), a genome-scale metabolic model of Faecalibacterium taiwanense: 4 reactions and 4 genes.
The model file names no subsystems; reactions are grouped by the subsystem or pathway that their identifiers have in BiGG, VMH, KEGG or MetaCyc, so a group may be only a fragment of its pathway.

1. Malic enzyme (NAD), EC 1.1.1.38, 1.1.1.39
   L-Malate + NAD+ -> CO2 + NADH + Pyruvate  (cytosol)
   Genes: DHCEFBOC_01585
   Rhea 12653, 12654; KEGG R00214; MetaNetX MNXR101446

2. Malic enzyme (NADP), EC 1.1.1.40
   L-Malate + NADP+ -> CO2 + NADPH + Pyruvate  (cytosol)
   Genes: DHCEFBOC_01585
   Rhea 18253, 18254; KEGG R00216; MetaNetX MNXR101443

3. Inorganic diphosphatase, EC 3.6.1.1
   H2O + Diphosphate -> H+ + 2 Phosphate  (cytosol)
   Genes: DHCEFBOC_00698 or DHCEFBOC_02387
   Rhea 24576, 24577; KEGG R00004; MetaNetX MNXR100808

4. Phosphoenolpyruvate carboxykinase, EC 4.1.1.49
   ATP + Oxaloacetate -> ADP + CO2 + Phosphoenolpyruvate  (cytosol)
   Genes: DHCEFBOC_02425
   Rhea 18617, 18618; KEGG R00341; MetaNetX MNXR103099

Subsystem: Anaplerotic Reactions